# Lipoic acid metabolism - Brevundimonas sp. GW460-12-10-14-LB2
KEGG pathway brg00785
Organism: Brevundimonas sp. GW460-12-10-14-LB2 (Prokaryotes > Bacteria > Alphaproteobacteria > Brevundimonas)
Derived from the reference map by orthology, which does not show that the pathway is active here.
Class: Metabolism > Metabolism of cofactors and vitamins

[Pyruvate oxidation, pyruvate => acetyl-CoA (module M00307, complete in this genome)]
1. Pyruvate + Thiamin diphosphate => 2-(alpha-Hydroxyethyl)thiamine diphosphate. Pyruvate + Thiamin diphosphate <=> 2-(alpha-Hydroxyethyl)thiamine diphosphate + CO2 (R00014, EC 1.2.4.1). Catalysed by pyruvate dehydrogenase E1 component subunit alpha: A4249_04930; pyruvate dehydrogenase E1 component subunit beta: A4249_04935.
2. 2-(alpha-Hydroxyethyl)thiamine diphosphate + Enzyme N6-(lipoyl)lysine <=> [Dihydrolipoyllysine-residue acetyltransferase] S-acetyldihydrolipoyllysine + Thiamin diphosphate (R03270, EC 1.2.4.1). Catalysed by pyruvate dehydrogenase E1 component subunit alpha: A4249_04930; pyruvate dehydrogenase E1 component subunit beta: A4249_04935.
3. [Dihydrolipoyllysine-residue acetyltransferase] S-acetyldihydrolipoyllysine => Acetyl-CoA + Enzyme N6-(dihydrolipoyl)lysine. Acetyl-CoA + Enzyme N6-(dihydrolipoyl)lysine <=> CoA + [Dihydrolipoyllysine-residue acetyltransferase] S-acetyldihydrolipoyllysine (R02569, EC 2.3.1.12). Catalysed by pyruvate dehydrogenase E2 component (dihydrolipoyllysine-residue acetyltransferase): A4249_04945.
  Alternative to steps 1-3: Pyruvate => Acetyl-CoA. Pyruvate + CoA + NAD+ <=> Acetyl-CoA + CO2 + NADH + H+ (R00209, EC 1.2.1.104). Catalysed by pyruvate dehydrogenase E1 component subunit alpha: A4249_04930; pyruvate dehydrogenase E1 component subunit beta: A4249_04935; dihydrolipoyl dehydrogenase: A4249_03095, A4249_04955, A4249_12120, A4249_13190; pyruvate dehydrogenase E2 component (dihydrolipoyllysine-residue acetyltransferase): A4249_04945.
4. Enzyme N6-(dihydrolipoyl)lysine <=> Enzyme N6-(lipoyl)lysine. Enzyme N6-(dihydrolipoyl)lysine + NAD+ <=> Enzyme N6-(lipoyl)lysine + NADH + H+ (R07618, EC 1.8.1.4). Catalysed by dihydrolipoyl dehydrogenase: A4249_03095, A4249_04955, A4249_12120, A4249_13190.

[Lipoic acid biosynthesis, plants and bacteria, octanoyl-ACP => dihydrolipoyl-E2/H (module M00881, complete in this genome)]
1. Octanoyl-[acp] => [Lipoyl-carrier protein E2]-N6-octanoyl-L-lysine. Octanoyl-[acp] + Lipoyl-carrier protein E2 <=> [Lipoyl-carrier protein E2]-N6-octanoyl-L-lysine + Acyl-carrier protein (R12427, EC 2.3.1.181). Catalysed by lipoyl(octanoyl) transferase: A4249_07350.
2. [Lipoyl-carrier protein E2]-N6-octanoyl-L-lysine => Enzyme N6-(dihydrolipoyl)lysine. [Lipoyl-carrier protein E2]-N6-octanoyl-L-lysine + [Fe-S] cluster scaffold protein carrying a [4Fe-4S]2+ cluster + 2 S-Adenosyl-L-methionine + 2 Reduced [2Fe-2S] ferredoxin + 8 H+ <=> Enzyme N6-(dihydrolipoyl)lysine + [Fe-S] cluster scaffold protein + 2 Hydrogen sulfide + 4 Fe2+ + 2 L-Methionine + 2 5'-Deoxyadenosine + 2 Oxidized [2Fe-2S] ferredoxin (R12423, EC 2.8.1.8). Catalysed by lipoyl synthase: A4249_04890.
3. From the substrate of step 1: Octanoyl-[acp] => [Glycine cleavage system H]-N6-octanoyl-L-lysine. Octanoyl-[acp] + Glycine cleavage system H <=> [Glycine cleavage system H]-N6-octanoyl-L-lysine + Acyl-carrier protein (R12428, EC 2.3.1.181). Catalysed by lipoyl(octanoyl) transferase: A4249_07350.
4. [Glycine cleavage system H]-N6-octanoyl-L-lysine => Dihydrolipoylprotein. [Glycine cleavage system H]-N6-octanoyl-L-lysine + [Fe-S] cluster scaffold protein carrying a [4Fe-4S]2+ cluster + 2 S-Adenosyl-L-methionine + 2 Reduced [2Fe-2S] ferredoxin + 8 H+ <=> Dihydrolipoylprotein + [Fe-S] cluster scaffold protein + 2 Hydrogen sulfide + 4 Fe2+ + 2 L-Methionine + 2 5'-Deoxyadenosine + 2 Oxidized [2Fe-2S] ferredoxin (R12424, EC 2.8.1.8). Catalysed by lipoyl synthase: A4249_04890.

[Glycine cleavage system (module M00621, complete in this genome)]
1. Glycine + Lipoylprotein <=> [Protein]-S8-aminomethyldihydrolipoyllysine + CO2 (R03425, EC 1.4.4.2). Catalysed by glycine cleavage system P protein (glycine dehydrogenase) subunit 1: A4249_09340; glycine cleavage system P protein (glycine dehydrogenase) subunit 2: A4249_09345.
2. [Protein]-S8-aminomethyldihydrolipoyllysine + Tetrahydrofolate <=> Dihydrolipoylprotein + 5,10-Methylenetetrahydrofolate + Ammonia (R04125, EC 2.1.2.10). Catalysed by glycine cleavage system T protein (aminomethyltransferase): gcvT (A4249_09330).
3. Dihydrolipoylprotein <=> Lipoylprotein. Dihydrolipoylprotein + NAD+ <=> Lipoylprotein + NADH + H+ (R03815, EC 1.8.1.4). Catalysed by dihydrolipoyl dehydrogenase: A4249_03095, A4249_04955, A4249_12120, A4249_13190.
4. From the substrate of step 2: Glycine + Tetrahydrofolate => Ammonia + 5,10-Methylenetetrahydrofolate. Glycine + Tetrahydrofolate + NAD+ <=> 5,10-Methylenetetrahydrofolate + Ammonia + CO2 + NADH + H+ (R01221, EC 1.4.1.27). Catalysed by glycine cleavage system P protein (glycine dehydrogenase) subunit 1: A4249_09340; glycine cleavage system P protein (glycine dehydrogenase) subunit 2: A4249_09345; dihydrolipoyl dehydrogenase: A4249_03095, A4249_04955, A4249_12120, A4249_13190; glycine cleavage system T protein (aminomethyltransferase): gcvT; glycine cleavage system H protein: A4249_09335.

[Further reactions]
  Links Enzyme N6-(dihydrolipoyl)lysine + 2-Methylpropanoyl-CoA and [Dihydrolipoyllysine-residue (2-methylpropanoyl)transferase] S-(2-methylpropanoyl)dihydrolipoyllysine. 2-Methylpropanoyl-CoA + Enzyme N6-(dihydrolipoyl)lysine <=> CoA + [Dihydrolipoyllysine-residue (2-methylpropanoyl)transferase] S-(2-methylpropanoyl)dihydrolipoyllysine (R02662, EC 2.3.1.168). Catalysed by 2-oxoisovalerate dehydrogenase E2 component (dihydrolipoyl transacylase): A4249_13195.
  Links Enzyme N6-(dihydrolipoyl)lysine + (S)-2-Methylbutanoyl-CoA and [Dihydrolipoyllysine-residue (2-methylpropanoyl)transferase] S-(2-methylbutanoyl)dihydrolipoyllysine. (S)-2-Methylbutanoyl-CoA + Enzyme N6-(dihydrolipoyl)lysine <=> CoA + [Dihydrolipoyllysine-residue (2-methylpropanoyl)transferase] S-(2-methylbutanoyl)dihydrolipoyllysine (R03174, EC 2.3.1.168). Catalysed by 2-oxoisovalerate dehydrogenase E2 component (dihydrolipoyl transacylase): A4249_13195.
  Links Enzyme N6-(dihydrolipoyl)lysine + 3-Methylbutanoyl-CoA and [Dihydrolipoyllysine-residue (2-methylpropanoyl)transferase] S-(3-methylbutanoyl)dihydrolipoyllysine. 3-Methylbutanoyl-CoA + Enzyme N6-(dihydrolipoyl)lysine <=> CoA + [Dihydrolipoyllysine-residue (2-methylpropanoyl)transferase] S-(3-methylbutanoyl)dihydrolipoyllysine (R04097, EC 2.3.1.168). Catalysed by 2-oxoisovalerate dehydrogenase E2 component (dihydrolipoyl transacylase): A4249_13195.
  2-Oxoglutarate + Thiamin diphosphate => 3-Carboxy-1-hydroxypropyl-ThPP. 2-Oxoglutarate + Thiamin diphosphate <=> 3-Carboxy-1-hydroxypropyl-ThPP + CO2 (R00621, EC 1.2.4.2). Catalysed by 2-oxoglutarate dehydrogenase E1 component: sucA (A4249_14435).
  3-Carboxy-1-hydroxypropyl-ThPP + Enzyme N6-(lipoyl)lysine <=> [Dihydrolipoyllysine-residue succinyltransferase] S-succinyldihydrolipoyllysine + Thiamin diphosphate (R03316, EC 1.2.4.2). Catalysed by 2-oxoglutarate dehydrogenase E1 component: sucA.
  Links Thiamin diphosphate + 3-Methyl-2-oxobutanoic acid and 2-Methyl-1-hydroxypropyl-ThPP. 3-Methyl-2-oxobutanoic acid + Thiamin diphosphate <=> 2-Methyl-1-hydroxypropyl-ThPP + CO2 (R07599, EC 1.2.4.4). Catalysed by 2-oxoisovalerate dehydrogenase E1 component subunit alpha: A4249_13205; 2-oxoisovalerate dehydrogenase E1 component subunit beta: A4249_13200.
  Links 2-Methyl-1-hydroxypropyl-ThPP + Enzyme N6-(lipoyl)lysine and Thiamin diphosphate + [Dihydrolipoyllysine-residue (2-methylpropanoyl)transferase] S-(2-methylpropanoyl)dihydrolipoyllysine. 2-Methyl-1-hydroxypropyl-ThPP + Enzyme N6-(lipoyl)lysine <=> [Dihydrolipoyllysine-residue (2-methylpropanoyl)transferase] S-(2-methylpropanoyl)dihydrolipoyllysine + Thiamin diphosphate (R07600, EC 1.2.4.4). Catalysed by 2-oxoisovalerate dehydrogenase E1 component subunit alpha: A4249_13205; 2-oxoisovalerate dehydrogenase E1 component subunit beta: A4249_13200.
  Links Thiamin diphosphate + 4-Methyl-2-oxopentanoate and 3-Methyl-1-hydroxybutyl-ThPP. 4-Methyl-2-oxopentanoate + Thiamin diphosphate <=> 3-Methyl-1-hydroxybutyl-ThPP + CO2 (R07601, EC 1.2.4.4). Catalysed by 2-oxoisovalerate dehydrogenase E1 component subunit alpha: A4249_13205; 2-oxoisovalerate dehydrogenase E1 component subunit beta: A4249_13200.
  Links 3-Methyl-1-hydroxybutyl-ThPP + Enzyme N6-(lipoyl)lysine and Thiamin diphosphate + [Dihydrolipoyllysine-residue (2-methylpropanoyl)transferase] S-(3-methylbutanoyl)dihydrolipoyllysine. 3-Methyl-1-hydroxybutyl-ThPP + Enzyme N6-(lipoyl)lysine <=> [Dihydrolipoyllysine-residue (2-methylpropanoyl)transferase] S-(3-methylbutanoyl)dihydrolipoyllysine + Thiamin diphosphate (R07602, EC 1.2.4.4). Catalysed by 2-oxoisovalerate dehydrogenase E1 component subunit alpha: A4249_13205; 2-oxoisovalerate dehydrogenase E1 component subunit beta: A4249_13200.
  Links Thiamin diphosphate + (S)-3-Methyl-2-oxopentanoic acid and 2-Methyl-1-hydroxybutyl-ThPP. (S)-3-Methyl-2-oxopentanoic acid + Thiamin diphosphate <=> 2-Methyl-1-hydroxybutyl-ThPP + CO2 (R07603, EC 1.2.4.4). Catalysed by 2-oxoisovalerate dehydrogenase E1 component subunit alpha: A4249_13205; 2-oxoisovalerate dehydrogenase E1 component subunit beta: A4249_13200.
  Links 2-Methyl-1-hydroxybutyl-ThPP + Enzyme N6-(lipoyl)lysine and Thiamin diphosphate + [Dihydrolipoyllysine-residue (2-methylpropanoyl)transferase] S-(2-methylbutanoyl)dihydrolipoyllysine. 2-Methyl-1-hydroxybutyl-ThPP + Enzyme N6-(lipoyl)lysine <=> [Dihydrolipoyllysine-residue (2-methylpropanoyl)transferase] S-(2-methylbutanoyl)dihydrolipoyllysine + Thiamin diphosphate (R07604, EC 1.2.4.4). Catalysed by 2-oxoisovalerate dehydrogenase E1 component subunit alpha: A4249_13205; 2-oxoisovalerate dehydrogenase E1 component subunit beta: A4249_13200.
  [Dihydrolipoyllysine-residue succinyltransferase] S-glutaryldihydrolipoyllysine => Enzyme N6-(dihydrolipoyl)lysine + Glutaryl-CoA. Glutaryl-CoA + Enzyme N6-(dihydrolipoyl)lysine <=> CoA + [Dihydrolipoyllysine-residue succinyltransferase] S-glutaryldihydrolipoyllysine (R02571, EC 2.3.1.61). Catalysed by 2-oxoglutarate dehydrogenase E2 component (dihydrolipoamide succinyltransferase): A4249_14440.
  [Dihydrolipoyllysine-residue succinyltransferase] S-succinyldihydrolipoyllysine => Succinyl-CoA + Enzyme N6-(dihydrolipoyl)lysine. Succinyl-CoA + Enzyme N6-(dihydrolipoyl)lysine <=> CoA + [Dihydrolipoyllysine-residue succinyltransferase] S-succinyldihydrolipoyllysine (R02570, EC 2.3.1.61). Catalysed by 2-oxoglutarate dehydrogenase E2 component (dihydrolipoamide succinyltransferase): A4249_14440.

[Compounds on the reference map, across all species]
CO2; Ammonia; Pyruvate; Acetyl-CoA; 2-Oxoglutarate; Glycine; Thiamin diphosphate; Succinyl-CoA; Tetrahydrofolate; 3-Methyl-2-oxobutanoic acid; 5,10-Methylenetetrahydrofolate; 4-Methyl-2-oxopentanoate; 2-Oxoadipate; Glutaryl-CoA; 2-Methylpropanoyl-CoA; (S)-3-Methyl-2-oxopentanoic acid; [Protein]-S8-aminomethyldihydrolipoyllysine; Octanoyl-CoA; Lipoylprotein; Dihydrolipoate; 3-Methylbutanoyl-CoA; Dihydrolipoylprotein; 2-(alpha-Hydroxyethyl)thiamine diphosphate; 3-Carboxy-1-hydroxypropyl-ThPP; Octanoyl-[acp]; [Dihydrolipoyllysine-residue succinyltransferase] S-glutaryldihydrolipoyllysine; Octanoic acid; Enzyme N6-(lipoyl)lysine; Enzyme N6-(dihydrolipoyl)lysine; 3-Methyl-1-hydroxybutyl-ThPP; [Dihydrolipoyllysine-residue (2-methylpropanoyl)transferase] S-(3-methylbutanoyl)dihydrolipoyllysine; 2-Methyl-1-hydroxypropyl-ThPP; [Dihydrolipoyllysine-residue (2-methylpropanoyl)transferase] S-(2-methylpropanoyl)dihydrolipoyllysine; 2-Methyl-1-hydroxybutyl-ThPP; [Dihydrolipoyllysine-residue (2-methylpropanoyl)transferase] S-(2-methylbutanoyl)dihydrolipoyllysine; (S)-2-Methylbutanoyl-CoA; Lipoyl-AMP; (R)-Lipoate; [Dihydrolipoyllysine-residue succinyltransferase] S-succinyldihydrolipoyllysine; [Dihydrolipoyllysine-residue acetyltransferase] S-acetyldihydrolipoyllysine; [Glycine cleavage system H]-N6-octanoyl-L-lysine; [Lipoyl-carrier protein E2]-N6-octanoyl-L-lysine; Dihydrolipoyl-AMP; 4-Carboxy-1-hydroxybutyryl-ThPP

[Modules complete in this genome]
  Glycine cleavage system (M00621)
  Pyruvate oxidation, pyruvate => acetyl-CoA (M00307)
  Lipoic acid biosynthesis, plants and bacteria, octanoyl-ACP => dihydrolipoyl-E2/H (M00881)

[Related pathways]
  Citrate cycle (TCA cycle); Fatty acid biosynthesis; Glycine, serine and threonine metabolism; Valine, leucine and isoleucine degradation; Lysine degradation; Pyruvate metabolism
